Reactions with no subsystem in an organism or community that the file does not name (part 71 of 162)
Subsystem of consensus_com (YunliEricHsieh/IMIC), a genome-scale metabolic model of an organism or community that the file does not name. It holds 46886 reactions and 11786 genes.

18743. MNXR192004_c6
   MNXM738702 + 2 MNXM735438 + 2 MNXM1107903 → MNXM1 + MNXM5 + 2 MNXM732398  (cytosol_6)
   Genes: HLX48_RS02885

18744. MNXR188798_c6
   MNXM1 + MNXM738702 + MNXM1104685 → MNXM5 + MNXM4928  (cytosol_6)
   Genes: HLX48_RS05685 and HLX48_RS08515

18745. MNXR188798_c6_r
   MNXM5 + MNXM4928 → MNXM1 + MNXM738702 + MNXM1104685  (cytosol_6)
   Genes: HLX48_RS05685 and HLX48_RS08515

18746. MNXR188800_c6
   MNXM1 + MNXM738702 + MNXM1104695 → MNXM5 + MNXM4926  (cytosol_6)
   Genes: HLX48_RS05685 and HLX48_RS08515

18747. MNXR188800_c6_r
   MNXM5 + MNXM4926 → MNXM1 + MNXM738702 + MNXM1104695  (cytosol_6)
   Genes: HLX48_RS05685 and HLX48_RS08515

18748. MNXR188802_c6
   MNXM1 + MNXM738702 + MNXM1103776 → MNXM5 + MNXM162724  (cytosol_6)
   Genes: HLX48_RS05685 and HLX48_RS08515

18749. MNXR188802_c6_r
   MNXM5 + MNXM162724 → MNXM1 + MNXM738702 + MNXM1103776  (cytosol_6)
   Genes: HLX48_RS05685 and HLX48_RS08515

18750. MNXR188804_c6
   MNXM1 + MNXM738702 + MNXM1104699 → MNXM5 + MNXM4929  (cytosol_6)
   Genes: HLX48_RS05685 and HLX48_RS08515

18751. MNXR188804_c6_r
   MNXM5 + MNXM4929 → MNXM1 + MNXM738702 + MNXM1104699  (cytosol_6)
   Genes: HLX48_RS05685 and HLX48_RS08515

18752. MNXR137622_c6
   12 MNXM1 + 8 MNXM738702 + 4 MNXM731940 + MNXM8756 → 4 H2O + 8 MNXM5 + 4 MNXM13 + 4 MNXM740696 + MNXM8748  (cytosol_6)
   Genes: HLX48_RS00390 or HLX48_RS13175

18753. MNXR152680_c6
   MNXM5 + MNXM725897 → MNXM1 + MNXM738702 + MNXM728611  (cytosol_6)
   Genes: HLX48_RS00875 or HLX48_RS02405 or HLX48_RS04335 or HLX48_RS05570 or HLX48_RS00380

18754. MNXR137623_c6
   12 MNXM1 + 8 MNXM738702 + 4 MNXM731940 + MNXM7450 → 4 H2O + 8 MNXM5 + 4 MNXM13 + 4 MNXM740696 + MNXM8750  (cytosol_6)
   Genes: HLX48_RS00390 or HLX48_RS13175

18755. MNXR152663_c6
   MNXM5 + MNXM728567 → MNXM1 + MNXM738702 + MNXM728615  (cytosol_6)
   Genes: HLX48_RS00875 or HLX48_RS02405 or HLX48_RS04335 or HLX48_RS05570 or HLX48_RS00380

18756. MNXR137624_c6
   15 MNXM1 + 10 MNXM738702 + 5 MNXM731940 + MNXM8603 → 5 H2O + 10 MNXM5 + 5 MNXM13 + 5 MNXM740696 + MNXM8998  (cytosol_6)
   Genes: HLX48_RS00390 or HLX48_RS13175

18757. MNXR147413_c6
   MNXM5 + MNXM731619 → MNXM1 + MNXM738702 + MNXM1105946  (cytosol_6)
   Genes: HLX48_RS05685 and HLX48_RS08515

18758. MNXR145167_c6_r
   MNXM1 + MNXM10 + MNXM1105946 → MNXM8 + MNXM729189  (cytosol_6)
   Genes: HLX48_RS02410 and HLX48_RS05685

18759. MNXR145167_c6
   MNXM8 + MNXM729189 → MNXM1 + MNXM10 + MNXM1105946  (cytosol_6)
   Genes: HLX48_RS02410 and HLX48_RS05685

18760. MNXR188214_c6_r
   MNXM1 + MNXM10 + MNXM1104585 → MNXM8 + MNXM1104693  (cytosol_6)
   Genes: HLX48_RS14270

18761. MNXR158016_c6
   MNXM8 + MNXM1091845 → MNXM1 + MNXM10 + MNXM1091917  (cytosol_6)
   Genes: HLX48_RS00950 or HLX48_RS05685

18762. MNXR159060_c6
   MNXM727276 + MNXM1091917 → MNXM1104266 + MNXM1092827  (cytosol_6)
   Genes: HLX48_RS05680

18763. MNXR116529_c6
   MNXM1 + MNXM1104266 + MNXM733230 → MNXM26 + MNXM3159  (cytosol_6)
   Genes: HLX48_RS09855

18764. MNXR108502_c6_r
   MNXM26 + MNXM725881 → MNXM1 + MNXM1104266 + MNXM733969  (cytosol_6)
   Genes: HLX48_RS09855

18765. MNXR173359_c6
   MNXM1 + MNXM1104266 + MNXM733231 → MNXM26 + MNXM3159  (cytosol_6)
   Genes: HLX48_RS09855

18766. MNXR108580_c6_r
   MNXM26 + MNXM3159 → MNXM1 + MNXM1104266 + MNXM1101251  (cytosol_6)
   Genes: HLX48_RS09855

18767. MNXR111769_c6
   MNXM8 + MNXM1101251 → MNXM1 + MNXM10 + MNXM20  (cytosol_6)
   Genes: HLX48_RS04445

18768. MNXR101009_c6_r
   MNXM1 + MNXM10 + MNXM1093274 → MNXM8 + MNXM490899 + MNXM909  (cytosol_6)
   Genes: HLX48_RS03805

18769. MNXR100355_c6
   MNXM310 + MNXM490899 → MNXM1093274  (cytosol_6)
   Genes: HLX48_RS03300 or HLX48_RS10415

18770. MNXR146396_c6
   2 MNXM490899 + MNXM732925 → MNXM1 + MNXM738068 + MNXM726339 + MNXM729383  (cytosol_6)

18771. MNXR137626_c6
   15 MNXM1 + 10 MNXM738702 + 5 MNXM731940 + MNXM8756 → 5 H2O + 10 MNXM5 + 5 MNXM13 + 5 MNXM740696 + MNXM8752  (cytosol_6)
   Genes: HLX48_RS00390 or HLX48_RS13175

18772. MNXR147860_c6
   MNXM5 + MNXM740827 → MNXM1 + MNXM738702 + MNXM733553  (cytosol_6)
   Genes: HLX48_RS02275

18773. MNXR137628_c6
   18 MNXM1 + 12 MNXM738702 + 6 MNXM731940 + MNXM8603 → 6 H2O + 12 MNXM5 + 6 MNXM13 + 6 MNXM740696 + MNXM8708  (cytosol_6)
   Genes: HLX48_RS00390 or HLX48_RS13175

18774. MNXR111261_c6
   H2O + MNXM5 + MNXM2483 → 2 MNXM1 + MNXM738702 + MNXM737  (cytosol_6)
   Genes: HLX48_RS04070

18775. MNXR112360_c6
   3 MNXM1 + MNXM2588 → MNXM5657  (cytosol_6)
   Genes: HLX48_RS09855

18776. MNXR112360_c6_r
   MNXM5657 → 3 MNXM1 + MNXM2588  (cytosol_6)
   Genes: HLX48_RS09855

18777. MNXR189763_c6
   MNXM1 + MNXM738702 + MNXM735438 + MNXM726122 → H2O + MNXM5 + MNXM1103693  (cytosol_6)
   Genes: HLX48_RS02900

18778. MNXR112236_c6
   2 MNXM1 + 2 MNXM738702 + 2 MNXM735438 + MNXM1103693 → 3 H2O + 2 MNXM5 + MNXM725963  (cytosol_6)
   Genes: HLX48_RS02900

18779. MNXR111838_c6
   H2O + MNXM5 + MNXM2968 → 2 MNXM1 + MNXM738702 + MNXM5656  (cytosol_6)
   Genes: HLX48_RS01130 or HLX48_RS01630 or HLX48_RS01780 or HLX48_RS04010 or HLX48_RS04220 or HLX48_RS04615 or HLX48_RS04805 or HLX48_RS08190 or HLX48_RS08755

18780. MNXR149752_c6
   MNXM1 + MNXM738702 + MNXM726449 → MNXM5 + MNXM734600  (cytosol_6)
   Genes: HLX48_RS06795

18781. MNXR112467_c6
   MNXM5 + MNXM738759 → MNXM1 + MNXM738702 + MNXM2593  (cytosol_6)
   Genes: HLX48_RS11005

18782. MNXR112445_c6
   MNXM1 + MNXM738702 + MNXM163690 → MNXM5 + MNXM730973  (cytosol_6)
   Genes: HLX48_RS06795

18783. MNXR173084_c6
   MNXM5 + MNXM3963 → MNXM738702 + MNXM13 + MNXM20  (cytosol_6)
   Genes: HLX48_RS07995 or HLX48_RS08000

18784. MNXR190730_c6
   MNXM20 + MNXM728337 → MNXM741173 + MNXM1103447  (cytosol_6)
   Genes: HLX48_RS06020 or HLX48_RS11210

18785. MNXR190730_c6_r
   MNXM741173 + MNXM1103447 → MNXM20 + MNXM728337  (cytosol_6)
   Genes: HLX48_RS06020 or HLX48_RS11210

18786. MNXR104301_c6
   MNXM20 + MNXM729177 → MNXM741173 + MNXM1563  (cytosol_6)
   Genes: HLX48_RS08610 or HLX48_RS13100 or HLX48_RS13680

18787. MNXR162393_c6
   MNXM741173 + MNXM541 → MNXM20 + MNXM1094062  (cytosol_6)
   Genes: HLX48_RS03145

18788. MNXR162386_c6
   H2O + MNXM1094062 → MNXM9 + MNXM737787  (cytosol_6)
   Genes: HLX48_RS01500 or HLX48_RS07730 or HLX48_RS13605

18789. MNXR103266_c6
   MNXM737787 + MNXM4507 → MNXM1 + MNXM1103302 + MNXM7659  (cytosol_6)
   Genes: HLX48_RS12730

18790. MNXR136256_c6_r
   MNXM1103302 + MNXM11358 → MNXM66 + MNXM8377  (cytosol_6)
   Genes: HLX48_RS13985

18791. MNXR99879_c6
   MNXM66 + MNXM12236 → MNXM77 + MNXM12233  (cytosol_6)
   Genes: HLX48_RS00155

18792. MNXR103400_c6
   MNXM77 + MNXM599 → 2 H2O + MNXM9 + MNXM555  (cytosol_6)
   Genes: HLX48_RS03545

18793. MNXR103226_c6_r
   MNXM9 + MNXM1365 → MNXM73 + MNXM1265  (cytosol_6)

18794. MNXR103226_c6
   MNXM73 + MNXM1265 → MNXM9 + MNXM1365  (cytosol_6)

18795. MNXR96709_c6
   MNXM1365 → MNXM9 + MNXM337  (cytosol_6)
   Genes: HLX48_RS05880

18796. MNXR95843_c6
   MNXM337 + MNXM37 → MNXM1 + MNXM741173 + MNXM23 + MNXM188  (cytosol_6)
   Genes: HLX48_RS05785 or (HLX48_RS05785 and HLX48_RS05790)

18797. MNXR106771_c6
   MNXM3 + MNXM727276 + MNXM188 → MNXM11 + MNXM728294 + MNXM1182  (cytosol_6)
   Genes: HLX48_RS00945

18798. MNXR154162_c6_r
   MNXM728294 + MNXM1104266 → MNXM727276 + MNXM1092501  (cytosol_6)
   Genes: HLX48_RS12895

18799. MNXR154397_c6
   MNXM3 + MNXM727276 + MNXM1092453 → MNXM11 + MNXM728294 + MNXM1092454  (cytosol_6)
   Genes: HLX48_RS00875

18800. MNXR162557_c6
   H2O + MNXM1092454 → MNXM1 + MNXM727276 + MNXM1092453  (cytosol_6)
   Genes: HLX48_RS12020

18801. MNXR112235_c6
   2 MNXM1 + 2 MNXM738702 + 2 MNXM735438 + MNXM1103706 → 3 H2O + 2 MNXM5 + MNXM39206  (cytosol_6)
   Genes: HLX48_RS02900

18802. MNXR192435_c6
   MNXM5 + MNXM1105855 → MNXM1 + MNXM738702 + MNXM1104491  (cytosol_6)
   Genes: HLX48_RS10725

18803. MNXR192435_c6_r
   MNXM1 + MNXM738702 + MNXM1104491 → MNXM5 + MNXM1105855  (cytosol_6)
   Genes: HLX48_RS10725

18804. MNXR145972_c6
   MNXM1105855 → MNXM1107898  (cytosol_6)
   Genes: HLX48_RS04125

18805. MNXR191977_c6_r
   MNXM1107898 → MNXM1105857  (cytosol_6)

18806. MNXR191977_c6
   MNXM1105857 → MNXM1107898  (cytosol_6)

18807. MNXR191975_c6_r
   MNXM1107898 → MNXM1105858  (cytosol_6)
   Genes: HLX48_RS01480 or HLX48_RS04125

18808. MNXR192434_c6
   MNXM5 + MNXM1105858 → MNXM1 + MNXM738702 + MNXM1104491  (cytosol_6)
   Genes: HLX48_RS10725

18809. MNXR112449_c6
   MNXM1 + MNXM738702 + MNXM164167 → MNXM5 + MNXM163216  (cytosol_6)
   Genes: HLX48_RS06795

18810. MNXR112449_c6_r
   MNXM5 + MNXM163216 → MNXM1 + MNXM738702 + MNXM164167  (cytosol_6)
   Genes: HLX48_RS06795

18811. MNXR106371_c6
   H2O + MNXM1 + MNXM735438 + MNXM741299 → MNXM732620 + MNXM4617  (cytosol_6)
   Genes: HLX48_RS07420 and HLX48_RS07425

18812. MNXR103365_c6
   2 MNXM732620 + MNXM548 → 2 H2O + MNXM729302 + 0.5 MNXM735438 + MNXM311  (cytosol_6)
   Genes: HLX48_RS07900

18813. MNXR173339_c6_r
   MNXM729302 + MNXM1105731 → 2 H2O + MNXM1 + MNXM5613  (cytosol_6)
   Genes: HLX48_RS04365

18814. MNXR173151_c6
   MNXM1 + MNXM738702 + MNXM112 → MNXM5 + MNXM1233  (cytosol_6)
   Genes: HLX48_RS02275

18815. MNXR173151_c6_r
   MNXM5 + MNXM1233 → MNXM1 + MNXM738702 + MNXM112  (cytosol_6)
   Genes: HLX48_RS02275

18816. MNXR191940_c6
   MNXM1 + MNXM738702 + MNXM1108175 → MNXM5 + MNXM1233  (cytosol_6)
   Genes: HLX48_RS02275

18817. MNXR191940_c6_r
   MNXM5 + MNXM1233 → MNXM1 + MNXM738702 + MNXM1108175  (cytosol_6)
   Genes: HLX48_RS02275

18818. MNXR173257_c6
   2 H2O + MNXM1 + MNXM6272 → MNXM729302 + MNXM331  (cytosol_6)
   Genes: HLX48_RS04365

18819. MNXR146662_c6
   MNXM3 + MNXM331 + MNXM732162 → MNXM1 + MNXM40333 + MNXM9 + MNXM741611  (cytosol_6)
   Genes: HLX48_RS04945

18820. MNXR173339_c6
   2 H2O + MNXM1 + MNXM5613 → MNXM729302 + MNXM1105731  (cytosol_6)
   Genes: HLX48_RS04365

18821. MNXR152193_c6
   MNXM1105731 + MNXM737825 → H2O + MNXM88338  (cytosol_6)
   Genes: HLX48_RS04925 or HLX48_RS13895

18822. MNXR189592_c6
   H2O + MNXM88338 → MNXM1104679 + MNXM88341  (cytosol_6)
   Genes: HLX48_RS11615

18823. MNXR151761_c6
   MNXM3 + MNXM1104679 + MNXM739165 → MNXM1 + MNXM40333 + MNXM9 + MNXM740296  (cytosol_6)
   Genes: HLX48_RS04935

18824. MNXR109033_c6
   H2O + 2 MNXM1 + MNXM1015 → MNXM729302 + MNXM13 + MNXM162802  (cytosol_6)
   Genes: HLX48_RS00265

18825. MNXR189125_c6_r
   MNXM1 + MNXM729302 + MNXM10 + MNXM1103447 → H2O + MNXM8 + MNXM728337  (cytosol_6)
   Genes: HLX48_RS08310

18826. MNXR145295_c6
   MNXM3 + MNXM728337 + MNXM90879 → MNXM1 + MNXM11 + MNXM728294 + MNXM741226  (cytosol_6)
   Genes: HLX48_RS10600 or HLX48_RS11220

18827. MNXR173403_c6
   H2O + 2 MNXM1 + MNXM1015 → MNXM729302 + MNXM13 + MNXM732376  (cytosol_6)
   Genes: HLX48_RS00265

18828. MNXR191144_c6_r
   MNXM1 + MNXM729302 + MNXM10 + MNXM404 → H2O + MNXM8 + MNXM1106761  (cytosol_6)
   Genes: HLX48_RS08310

18829. MNXR145432_c6
   MNXM3 + MNXM1106761 + MNXM90880 → MNXM1 + MNXM11 + MNXM728294 + MNXM739507  (cytosol_6)
   Genes: HLX48_RS00825 and HLX48_RS00825 and HLX48_RS10600

18830. MNXR123164_c6
   MNXM1 + MNXM738783 → MNXM13 + MNXM1106156  (cytosol_6)
   Genes: HLX48_RS00390 or HLX48_RS05575 and HLX48_RS01375 and HLX48_RS02190

18831. MNXR112800_c6
   2 MNXM1 + 2 MNXM738702 + MNXM19347 → 2 H2O + 2 MNXM5 + MNXM1093360  (cytosol_6)
   Genes: HLX48_RS11570

18832. MNXR173194_c6
   MNXM5 + MNXM737068 → MNXM1 + MNXM738702 + MNXM146363  (cytosol_6)
   Genes: HLX48_RS02275

18833. MNXR173194_c6_r
   MNXM1 + MNXM738702 + MNXM146363 → MNXM5 + MNXM737068  (cytosol_6)
   Genes: HLX48_RS02275

18834. MNXR173195_c6
   MNXM5 + MNXM737068 → MNXM1 + MNXM738702 + MNXM5071  (cytosol_6)
   Genes: HLX48_RS02275

18835. MNXR191498_c6
   MNXM1 + MNXM738702 + MNXM1227 → MNXM5 + cpd90018  (cytosol_6)
   Genes: HLX48_RS09380

18836. MNXR173234_c6
   MNXM5 + MNXM740330 → MNXM1 + MNXM738702 + MNXM730690  (cytosol_6)
   Genes: HLX48_RS02275

18837. MNXR177766_c6
   2 MNXM1 + 2 MNXM169 + MNXM1168 → H2O + 2 MNXM178 + MNXM606  (cytosol_6)
   Genes: HLX48_RS11100

18838. MNXR192291_c6
   H2O + MNXM606 + MNXM1105930 → 2 MNXM1 + MNXM1168 + MNXM1107626  (cytosol_6)
   Genes: HLX48_RS11100

18839. MNXR192291_c6_r
   2 MNXM1 + MNXM1168 + MNXM1107626 → H2O + MNXM606 + MNXM1105930  (cytosol_6)
   Genes: HLX48_RS11100

18840. MNXR145182_c6
   MNXM1168 + MNXM727373 → H2O + MNXM606 + MNXM727363  (cytosol_6)
   Genes: HLX48_RS11100

18841. MNXR145133_c6_r
   2 MNXM490899 + MNXM727363 → MNXM729383 + MNXM727373  (cytosol_6)

18842. MNXR108523_c6
   MNXM5 + MNXM727373 → MNXM1 + MNXM738702 + MNXM727363  (cytosol_6)
   Genes: HLX48_RS01165

18843. MNXR145493_c6
   MNXM1 + MNXM731940 → MNXM13 + MNXM727677  (cytosol_6)
   Genes: HLX48_RS00390 or HLX48_RS13175

18844. MNXR152849_c6_r
   MNXM727276 + MNXM727677 → MNXM1104266 + MNXM740696  (cytosol_6)
   Genes: HLX48_RS00875 or HLX48_RS02405 or HLX48_RS04335 or HLX48_RS05570 or HLX48_RS13270

18845. MNXR145261_c6
   MNXM1104266 + MNXM353 → MNXM727276 + MNXM739517  (cytosol_6)
   Genes: HLX48_RS09470

18846. MNXR154398_c6
   MNXM3 + MNXM727276 + MNXM1092451 → MNXM11 + MNXM728294 + MNXM1092452  (cytosol_6)
   Genes: HLX48_RS00875

18847. MNXR162559_c6
   H2O + MNXM1092452 → MNXM1 + MNXM727276 + MNXM1092451  (cytosol_6)
   Genes: HLX48_RS12020

18848. MNXR112247_c6
   MNXM1 + MNXM83 + MNXM1102546 → MNXM11 + MNXM7283  (cytosol_6)
   Genes: HLX48_RS13225

18849. MNXR112248_c6
   MNXM83 + MNXM7283 → MNXM1 + MNXM11 + MNXM7286  (cytosol_6)
   Genes: HLX48_RS13225

18850. MNXR182036_c6
   MNXM1 + MNXM738702 + MNXM17203 → MNXM5 + MNXM8527  (cytosol_6)
   Genes: HLX48_RS05520

18851. MNXR173235_c6
   MNXM5 + MNXM740330 → MNXM1 + MNXM738702 + MNXM735718  (cytosol_6)
   Genes: HLX48_RS02275

18852. rxn90072_c6
   MNXM1 + MNXM39 → MNXM13 + MNXM1108018  (cytosol_6)
   Genes: HLX48_RS07850 and HLX48_RS13940

18853. rxn90079_c6
   MNXM1 + MNXM735592 + MNXM10103 → MNXM1104082 + MNXM735910  (cytosol_6)
   Genes: HLX48_RS02630

18854. rxn90080_c6
   MNXM1 + MNXM727182 + MNXM163192 → MNXM1103837 + cpd90013  (cytosol_6)
   Genes: HLX48_RS02630

18855. MNXR192665_c6
   MNXM1 + MNXM66 + MNXM1105937 → MNXM1105762 + MNXM77  (cytosol_6)
   Genes: HLX48_RS06540 and HLX48_RS00155

18856. MNXR154231_c6_r
   2 MNXM1 + MNXM1105762 + MNXM1093436 → MNXM1105936 + MNXM1093438  (cytosol_6)
   Genes: HLX48_RS04815

18857. MNXR157246_c6
   H2O + MNXM1093438 → MNXM1 + MNXM727276 + MNXM12480  (cytosol_6)
   Genes: HLX48_RS12020

18858. MNXR157258_c6
   MNXM3 + MNXM727276 + MNXM12480 → MNXM11 + MNXM728294 + MNXM1093438  (cytosol_6)
   Genes: HLX48_RS00875

18859. MNXR154172_c6_r
   MNXM728294 + MNXM1104266 → MNXM727276 + MNXM1092494  (cytosol_6)
   Genes: HLX48_RS00945 or HLX48_RS03435

18860. MNXR154399_c6
   MNXM3 + MNXM727276 + MNXM1092463 → MNXM11 + MNXM728294 + MNXM1092464  (cytosol_6)
   Genes: HLX48_RS00875

18861. MNXR162560_c6
   H2O + MNXM1092464 → MNXM1 + MNXM727276 + MNXM1092463  (cytosol_6)
   Genes: HLX48_RS12020

18862. MNXR192660_c6
   MNXM1 + MNXM25 + MNXM1105937 → MNXM1105762 + MNXM737340  (cytosol_6)
   Genes: HLX48_RS09080 or HLX48_RS09085

18863. MNXR154232_c6_r
   MNXM1105762 + MNXM1093833 → 2 MNXM1 + MNXM1105936 + MNXM1093834  (cytosol_6)
   Genes: HLX48_RS00955 or HLX48_RS04815

18864. MNXR134954_c6
   MNXM1 + MNXM727276 + MNXM7607 → MNXM1104352 + MNXM740696  (cytosol_6)
   Genes: HLX48_RS01455 and HLX48_RS00375

18865. MNXR127022_c6
   MNXM1104352 + MNXM66 → MNXM727276 + MNXM734212  (cytosol_6)
   Genes: HLX48_RS03455

18866. MNXR154400_c6
   MNXM3 + MNXM727276 + MNXM1092457 → MNXM11 + MNXM728294 + MNXM1092458  (cytosol_6)
   Genes: HLX48_RS00875

18867. MNXR162561_c6
   H2O + MNXM1092458 → MNXM1 + MNXM727276 + MNXM1092457  (cytosol_6)
   Genes: HLX48_RS12020

18868. MNXR96481_c6
   2 MNXM1 + MNXM742 → MNXM729302 + MNXM13  (cytosol_6)

18869. MNXR134956_c6
   MNXM1 + MNXM738702 + MNXM10116 → MNXM5 + MNXM10035  (cytosol_6)
   Genes: HLX48_RS00380

18870. MNXR134957_c6
   MNXM10035 → H2O + MNXM9168  (cytosol_6)
   Genes: HLX48_RS09995

18871. MNXR134957_c6_r
   H2O + MNXM9168 → MNXM10035  (cytosol_6)
   Genes: HLX48_RS09995

18872. MNXR134956_c6_r
   MNXM5 + MNXM10035 → MNXM1 + MNXM738702 + MNXM10116  (cytosol_6)
   Genes: HLX48_RS00380

18873. MNXR136233_c6
   2 MNXM1 + MNXM11395 → MNXM13 + MNXM7306  (cytosol_6)
   Genes: HLX48_RS01530

18874. MNXR136232_c6
   2 MNXM1 + MNXM11361 → MNXM13 + MNXM7295  (cytosol_6)
   Genes: HLX48_RS01530

18875. MNXR136231_c6
   2 MNXM1 + MNXM11397 → MNXM13 + MNXM7307  (cytosol_6)
   Genes: HLX48_RS01530

18876. MNXR144963_c6
   MNXM1 + MNXM29 + MNXM741253 → MNXM13 + MNXM740461  (cytosol_6)
   Genes: HLX48_RS05035

18877. MNXR136230_c6
   2 MNXM1 + MNXM11399 → MNXM13 + MNXM7308  (cytosol_6)
   Genes: HLX48_RS01530

18878. MNXR151145_c6
   MNXM1 + MNXM726914 → MNXM13 + MNXM829  (cytosol_6)
   Genes: HLX48_RS08865

18879. MNXR102247_c6
   H2O + MNXM829 → MNXM1 + MNXM716  (cytosol_6)
   Genes: HLX48_RS08865

18880. MNXR136229_c6
   2 MNXM1 + MNXM11359 → MNXM13 + MNXM7294  (cytosol_6)
   Genes: HLX48_RS01530

18881. MNXR146433_c6
   2 MNXM1 + MNXM1104857 → MNXM726711 + MNXM740871  (cytosol_6)
   Genes: HLX48_RS02945 and HLX48_RS00015

18882. MNXR114626_c6
   MNXM726711 + MNXM164684 → 2 MNXM1 + MNXM53152  (cytosol_6)
   Genes: HLX48_RS09010

18883. MNXR136228_c6
   2 MNXM1 + MNXM11393 → MNXM13 + MNXM7305  (cytosol_6)
   Genes: HLX48_RS01530

18884. MNXR151655_c6
   2 MNXM1 + MNXM732620 + 2 MNXM731962 → 2 H2O + 2 MNXM731953  (cytosol_6)
   Genes: HLX48_RS07400

18885. MNXR151787_c6
   MNXM731834 + 2 MNXM731953 → 2 MNXM1 + MNXM23 + 2 MNXM731962  (cytosol_6)
   Genes: HLX48_RS01845 and HLX48_RS01850 and HLX48_RS07270 and HLX48_RS09890

18886. MNXR113383_c6
   H2O + MNXM1 + MNXM4998 → MNXM729302 + MNXM1104899  (cytosol_6)
   Genes: HLX48_RS02345

18887. MNXR190076_c6
   MNXM1 + MNXM726092 + MNXM3054 → H2O + MNXM728294 + MNXM1104368  (cytosol_6)
   Genes: HLX48_RS02565 and HLX48_RS07825

18888. MNXR189259_c6
   MNXM1103718 + MNXM1104368 → MNXM11 + MNXM1103700  (cytosol_6)
   Genes: HLX48_RS02665

18889. MNXR114873_c6
   MNXM1103553 + MNXM1104368 → MNXM11 + MNXM11740  (cytosol_6)
   Genes: HLX48_RS02555

18890. MNXR140619_c6
   MNXM1 + MNXM1104368 + MNXM1193 → H2O + MNXM1101269  (cytosol_6)
   Genes: HLX48_RS02555

18891. MNXR140619_c6_r
   H2O + MNXM1101269 → MNXM1 + MNXM1104368 + MNXM1193  (cytosol_6)
   Genes: HLX48_RS02555

18892. MNXR153280_c6
   MNXM1 + MNXM741439 → MNXM13 + MNXM124  (cytosol_6)
   Genes: HLX48_RS12075

18893. MNXR150756_c6
   MNXM1 + MNXM738702 + MNXM725938 → MNXM5 + MNXM725916  (cytosol_6)
   Genes: HLX48_RS00380

18894. MNXR191205_c6
   MNXM5 + MNXM162 → MNXM1 + MNXM738702 + MNXM1093495  (cytosol_6)
   Genes: HLX48_RS07995 or HLX48_RS08000

18895. MNXR191204_c6_r
   MNXM1 + MNXM738702 + MNXM1093495 → MNXM5 + MNXM89661  (cytosol_6)
   Genes: HLX48_RS07995 or HLX48_RS08000

18896. MNXR173259_c6
   MNXM5 + MNXM3963 → MNXM1 + MNXM738702 + MNXM1093495  (cytosol_6)
   Genes: HLX48_RS07995 or HLX48_RS08000

18897. MNXR191205_c6_r
   MNXM1 + MNXM738702 + MNXM1093495 → MNXM5 + MNXM162  (cytosol_6)
   Genes: HLX48_RS07995 or HLX48_RS08000

18898. MNXR191124_c6
   MNXM162 → MNXM25 + MNXM69  (cytosol_6)
   Genes: HLX48_RS07955

18899. MNXR188565_c6_r
   MNXM25 + MNXM1103802 → MNXM1104774 + MNXM729595  (cytosol_6)
   Genes: HLX48_RS05230 or (HLX48_RS05225 and HLX48_RS05230) or (HLX48_RS05230 and HLX48_RS08880) or (HLX48_RS07160 and HLX48_RS07155)

18900. MNXR107306_c6
   MNXM1104774 + MNXM731593 → MNXM25 + MNXM1104235  (cytosol_6)
   Genes: HLX48_RS02630

18901. MNXR195397_c6_r
   MNXM1104235 → H2O + MNXM1137668  (cytosol_6)
   Genes: HLX48_RS02185

18902. MNXR107306_c6_r
   MNXM25 + MNXM1104235 → MNXM1104774 + MNXM731593  (cytosol_6)
   Genes: HLX48_RS02630

18903. MNXR152934_c6
   MNXM1104774 + MNXM1277 → MNXM727276 + MNXM735017  (cytosol_6)
   Genes: HLX48_RS09060

18904. MNXR154401_c6
   MNXM3 + MNXM727276 + MNXM1092455 → MNXM11 + MNXM728294 + MNXM1092456  (cytosol_6)
   Genes: HLX48_RS00875

18905. MNXR162562_c6
   H2O + MNXM1092456 → MNXM1 + MNXM727276 + MNXM1092455  (cytosol_6)
   Genes: HLX48_RS12020

18906. MNXR153283_c6
   MNXM1 + MNXM738702 + MNXM361 + MNXM118 → H2O + MNXM5 + MNXM741439  (cytosol_6)
   Genes: HLX48_RS12070

18907. MNXR103108_c6
   MNXM5 + MNXM90191 → MNXM1 + MNXM738702 + MNXM909  (cytosol_6)
   Genes: HLX48_RS02275

18908. MNXR110386_c6
   MNXM1 + MNXM1805 → MNXM13 + MNXM91795  (cytosol_6)
   Genes: HLX48_RS01875

18909. MNXR114031_c6
   2 MNXM1 + MNXM1101289 + MNXM4961 → MNXM11 + MNXM13 + MNXM662  (cytosol_6)
   Genes: HLX48_RS10450

18910. MNXR97428_c6_r
   MNXM1 + MNXM465 → H2O + MNXM252  (cytosol_6)
   Genes: HLX48_RS04430 or HLX48_RS06920

18911. MNXR97418_c6
   MNXM232 + MNXM252 → MNXM191 + MNXM235  (cytosol_6)
   Genes: HLX48_RS06685

18912. MNXR188600_c6_r
   MNXM1104453 + MNXM235 → MNXM11 + MNXM1103557  (cytosol_6)
   Genes: HLX48_RS02490

18913. MNXR97421_c6
   MNXM509 + MNXM252 → MNXM223 + MNXM235  (cytosol_6)
   Genes: HLX48_RS06685

18914. MNXR97425_c6
   MNXM737340 + MNXM252 → MNXM25 + MNXM235  (cytosol_6)
   Genes: HLX48_RS06685

18915. MNXR104614_c6_r
   MNXM25 + MNXM732898 → 4 MNXM1 + MNXM1104774 + MNXM217  (cytosol_6)

18916. MNXR96324_c6_r
   MNXM1104774 + MNXM732898 → 4 MNXM1 + MNXM727276 + MNXM726805  (cytosol_6)

18917. MNXR106443_c6_r
   2 MNXM1 + MNXM738702 + MNXM20 → H2O + MNXM770 + MNXM5  (cytosol_6)

18918. MNXR146106_c6
   MNXM5 + MNXM737312 → MNXM738702 + MNXM13 + MNXM153  (cytosol_6)
   Genes: HLX48_RS03155

18919. MNXR105000_c6
   MNXM741173 + MNXM153 → MNXM20 + MNXM76  (cytosol_6)
   Genes: HLX48_RS11155

18920. MNXR146599_c6
   MNXM20 + MNXM741553 → MNXM741173 + MNXM315  (cytosol_6)
   Genes: HLX48_RS03985 or HLX48_RS05015 or HLX48_RS06020 or HLX48_RS06730 or HLX48_RS08750 or HLX48_RS09450 or HLX48_RS13100

18921. MNXR146599_c6_r
   MNXM741173 + MNXM315 → MNXM20 + MNXM741553  (cytosol_6)
   Genes: HLX48_RS03985 or HLX48_RS05015 or HLX48_RS06020 or HLX48_RS06730 or HLX48_RS08750 or HLX48_RS09450 or HLX48_RS13100

18922. MNXR95160_c6
   MNXM20 + MNXM268 → MNXM741173 + MNXM263  (cytosol_6)
   Genes: HLX48_RS01470 or HLX48_RS08610

18923. MNXR190426_c6
   MNXM8 + MNXM727276 + MNXM263 → MNXM10 + MNXM13 + MNXM1104451  (cytosol_6)
   Genes: HLX48_RS09065

18924. MNXR101439_c6_r
   MNXM1 + MNXM10 + MNXM46 → MNXM8 + MNXM1107192  (cytosol_6)
   Genes: HLX48_RS07725

18925. MNXR101446_c6
   MNXM8 + MNXM1107192 → MNXM10 + MNXM13 + MNXM23  (cytosol_6)
   Genes: HLX48_RS11585

18926. MNXR102495_c6_r
   MNXM1 + MNXM10 + MNXM1514 → MNXM8 + MNXM1407  (cytosol_6)
   Genes: HLX48_RS06720

18927. MNXR102495_c6
   MNXM8 + MNXM1407 → MNXM1 + MNXM10 + MNXM1514  (cytosol_6)
   Genes: HLX48_RS06720

18928. MNXR191291_c6_r
   MNXM1 + MNXM10 + MNXM1107898 → MNXM8 + MNXM1104463  (cytosol_6)

18929. MNXR191291_c6
   MNXM8 + MNXM1104463 → MNXM1 + MNXM10 + MNXM1107898  (cytosol_6)

18930. MNXR152122_c6_r
   3 MNXM1 + 2 MNXM10 + MNXM1104890 → H2O + 2 MNXM8 + MNXM1104702  (cytosol_6)
   Genes: HLX48_RS00755

18931. MNXR152254_c6
   MNXM1104702 → MNXM1104754  (cytosol_6)
   Genes: HLX48_RS11785

18932. MNXR152254_c6_r
   MNXM1104754 → MNXM1104702  (cytosol_6)
   Genes: HLX48_RS11785

18933. MNXR152122_c6
   H2O + 2 MNXM8 + MNXM1104702 → 3 MNXM1 + 2 MNXM10 + MNXM1104890  (cytosol_6)
   Genes: HLX48_RS00755

18934. MNXR188816_c6_r
   MNXM1 + MNXM10 + MNXM20 + MNXM1106164 → H2O + MNXM8 + MNXM735171  (cytosol_6)
   Genes: HLX48_RS12070

18935. MNXR188816_c6
   H2O + MNXM8 + MNXM735171 → MNXM1 + MNXM10 + MNXM20 + MNXM1106164  (cytosol_6)
   Genes: HLX48_RS12070

18936. MNXR145654_c6_r
   MNXM1 + MNXM10 + MNXM729613 → MNXM8 + MNXM1104590  (cytosol_6)
   Genes: HLX48_RS04100

18937. MNXR145654_c6
   MNXM8 + MNXM1104590 → MNXM1 + MNXM10 + MNXM729613  (cytosol_6)
   Genes: HLX48_RS04100

18938. MNXR190916_c6_r
   MNXM1 + MNXM10 + MNXM281 → MNXM8 + MNXM1103936  (cytosol_6)
   Genes: HLX48_RS10110

18939. MNXR158017_c6
   MNXM8 + MNXM1091778 → MNXM1 + MNXM10 + MNXM1091872  (cytosol_6)
   Genes: HLX48_RS00950 or HLX48_RS05685

18940. MNXR159063_c6
   MNXM727276 + MNXM1091872 → MNXM1092837 + MNXM1104266  (cytosol_6)
   Genes: HLX48_RS05680

18941. MNXR153840_c6
   MNXM1092837 → MNXM1 + MNXM1104631  (cytosol_6)
   Genes: HLX48_RS05685

18942. MNXR97797_c6_r
   MNXM1 + MNXM738702 + MNXM2124 → MNXM5 + MNXM694  (cytosol_6)
   Genes: HLX48_RS13195

18943. MNXR134473_c6
   MNXM5 + MNXM1103600 → MNXM1 + MNXM738702 + MNXM1103598  (cytosol_6)
   Genes: HLX48_RS13390 and HLX48_RS14040

18944. MNXR134473_c6_r
   MNXM1 + MNXM738702 + MNXM1103598 → MNXM5 + MNXM1103600  (cytosol_6)
   Genes: HLX48_RS13390 and HLX48_RS14040

18945. MNXR146520_c6
   MNXM5 + MNXM1106112 → MNXM1 + MNXM738702 + MNXM1104310  (cytosol_6)
   Genes: HLX48_RS13390 and HLX48_RS14040

18946. MNXR146516_c6_r
   MNXM1104310 → MNXM1104509  (cytosol_6)
   Genes: HLX48_RS07930

18947. MNXR146516_c6
   MNXM1104509 → MNXM1104310  (cytosol_6)
   Genes: HLX48_RS07930

18948. MNXR146520_c6_r
   MNXM1 + MNXM738702 + MNXM1104310 → MNXM5 + MNXM1106112  (cytosol_6)
   Genes: HLX48_RS13390 and HLX48_RS14040

18949. MNXR95711_c6_r
   MNXM5 + MNXM89612 → MNXM1 + MNXM738702 + MNXM435  (cytosol_6)
   Genes: HLX48_RS10810 or HLX48_RS14375

18950. MNXR100113_c6_r
   2 MNXM1 + MNXM738702 + MNXM1406 → H2O + MNXM5 + MNXM1378  (cytosol_6)
   Genes: HLX48_RS04220 or HLX48_RS08190

18951. MNXR100098_c6_r
   MNXM5 + 2 MNXM490899 → MNXM1 + MNXM738702 + MNXM729383  (cytosol_6)
   Genes: HLX48_RS07485

18952. MNXR157861_c6_r
   MNXM1 + MNXM29 + MNXM738068 → H2O + MNXM1093058  (cytosol_6)
   Genes: HLX48_RS10760

18953. MNXR157861_c6
   H2O + MNXM1093058 → MNXM1 + MNXM29 + MNXM738068  (cytosol_6)
   Genes: HLX48_RS10760

18954. MNXR157872_c6_r
   MNXM1 + MNXM29 + MNXM1106762 → H2O + MNXM1093060  (cytosol_6)
   Genes: HLX48_RS10760

18955. MNXR157872_c6
   H2O + MNXM1093060 → MNXM1 + MNXM29 + MNXM1106762  (cytosol_6)
   Genes: HLX48_RS10760

18956. MNXR191131_c6_r
   2 MNXM1106762 → H2O + MNXM729832  (cytosol_6)
   Genes: HLX48_RS10255 or HLX48_RS11205

18957. MNXR191131_c6
   H2O + MNXM729832 → 2 MNXM1106762  (cytosol_6)
   Genes: HLX48_RS10255 or HLX48_RS11205

18958. MNXR157881_c6_r
   MNXM1 + MNXM29 + MNXM741664 → H2O + MNXM1093062  (cytosol_6)
   Genes: HLX48_RS10760

18959. MNXR157881_c6
   H2O + MNXM1093062 → MNXM1 + MNXM29 + MNXM741664  (cytosol_6)
   Genes: HLX48_RS10760

18960. MNXR157886_c6_r
   MNXM1 + MNXM29 + MNXM76 → H2O + MNXM1093063  (cytosol_6)
   Genes: HLX48_RS10760

18961. MNXR157886_c6
   H2O + MNXM1093063 → MNXM1 + MNXM29 + MNXM76  (cytosol_6)
   Genes: HLX48_RS10760

18962. MNXR100482_c6_r
   MNXM1 + MNXM60 → H2O + MNXM13  (cytosol_6)
   Genes: HLX48_RS07490 (can also be spontaneous)

18963. MNXR101242_c6_r
   MNXM1 + MNXM738702 + MNXM2124 → MNXM5 + MNXM737787  (cytosol_6)
   Genes: HLX48_RS13150 or HLX48_RS13195

18964. MNXR102540_c6_r
   2 MNXM1 + MNXM5 + MNXM734080 → MNXM738702 + MNXM1218  (cytosol_6)
   Genes: HLX48_RS09975

18965. MNXR192003_c6
   MNXM738702 + 2 MNXM735438 + 2 MNXM1107902 → MNXM1 + MNXM5 + 2 MNXM732398  (cytosol_6)
   Genes: HLX48_RS02885

18966. MNXR106406_c6_r
   MNXM3 + MNXM1 + MNXM2949 → MNXM40333 + MNXM56896  (cytosol_6)
   Genes: HLX48_RS02515

18967. MNXR96085_c6_r
   MNXM40333 + MNXM1177 → MNXM3 + MNXM1108206  (cytosol_6)
   Genes: HLX48_RS01335

18968. MNXR154806_c6
   H2O + MNXM735438 + MNXM1108206 → MNXM729302 + MNXM732620 + MNXM46  (cytosol_6)
   Genes: HLX48_RS05945 or HLX48_RS14240

18969. MNXR147400_c6
   MNXM46 + MNXM696 → MNXM1108206 + MNXM737312  (cytosol_6)
   Genes: HLX48_RS05015

18970. MNXR96091_c6
   MNXM1108206 + MNXM232 → MNXM1 + MNXM191 + MNXM599  (cytosol_6)
   Genes: HLX48_RS05945

18971. MNXR134211_c6_r
   2 MNXM1 + MNXM78362 → MNXM1108136 + MNXM726711  (cytosol_6)
   Genes: HLX48_RS09010

18972. MNXR146433_c6_r
   MNXM726711 + MNXM740871 → 2 MNXM1 + MNXM1104857  (cytosol_6)
   Genes: HLX48_RS02945 and HLX48_RS00015

18973. MNXR95726_c6_r
   MNXM1 + MNXM738702 + MNXM75 → MNXM5 + MNXM1108092  (cytosol_6)
   Genes: HLX48_RS10810

18974. MNXR95725_c6_r
   MNXM8 + MNXM1108092 → MNXM1 + MNXM10 + MNXM75  (cytosol_6)
   Genes: HLX48_RS03805 or HLX48_RS04695 or HLX48_RS10810

18975. MNXR100326_c6_r
   MNXM1 + MNXM10 + MNXM460 → MNXM8 + MNXM89612  (cytosol_6)
   Genes: HLX48_RS10810

18976. MNXR100326_c6
   MNXM8 + MNXM89612 → MNXM1 + MNXM10 + MNXM460  (cytosol_6)
   Genes: HLX48_RS10810

18977. MNXR191943_c6_r
   MNXM1 + MNXM10 + MNXM1108073 → MNXM9 + MNXM8 + MNXM739946  (cytosol_6)
   Genes: HLX48_RS06375 or HLX48_RS12085

18978. MNXR112107_c6
   MNXM733314 + MNXM739946 → MNXM1107898 + MNXM258  (cytosol_6)
   Genes: HLX48_RS00905

18979. MNXR145972_c6_r
   MNXM1107898 → MNXM1105855  (cytosol_6)
   Genes: HLX48_RS04125

18980. MNXR146501_c6_r
   MNXM1107898 + MNXM258 → MNXM739945 + MNXM733314  (cytosol_6)
   Genes: HLX48_RS00905

18981. MNXR151867_c6
   MNXM733314 → MNXM739659  (cytosol_6)
   Genes: HLX48_RS04890

18982. MNXR151869_c6
   MNXM3 + MNXM739659 → MNXM1 + MNXM40333 + MNXM731697  (cytosol_6)
   Genes: HLX48_RS12400

18983. MNXR153111_c6_r
   MNXM1 + MNXM10 + MNXM1104300 → MNXM8 + MNXM727276 + MNXM1017  (cytosol_6)

18984. MNXR153111_c6
   MNXM8 + MNXM727276 + MNXM1017 → MNXM1 + MNXM10 + MNXM1104300  (cytosol_6)

18985. MNXR105209_c6_r
   2 MNXM1 + MNXM10 + MNXM164 → H2O + MNXM8 + MNXM577  (cytosol_6)
   Genes: HLX48_RS01130 or HLX48_RS01630 or HLX48_RS01780 or HLX48_RS04220 or HLX48_RS04615 or HLX48_RS04805 or HLX48_RS08190 or HLX48_RS08755 or HLX48_RS08905 or HLX48_RS12920

18986. MNXR105209_c6
   H2O + MNXM8 + MNXM577 → 2 MNXM1 + MNXM10 + MNXM164  (cytosol_6)
   Genes: HLX48_RS01130 or HLX48_RS01630 or HLX48_RS01780 or HLX48_RS04220 or HLX48_RS04615 or HLX48_RS04805 or HLX48_RS08190 or HLX48_RS08755 or HLX48_RS08905 or HLX48_RS12920

18987. MNXR96365_c6_r
   2 MNXM1 + MNXM10 + MNXM217 → H2O + MNXM8 + MNXM371  (cytosol_6)
   Genes: HLX48_RS01130 or HLX48_RS01630 or HLX48_RS01780 or HLX48_RS04010 or HLX48_RS04220 or HLX48_RS04615 or HLX48_RS04805 or HLX48_RS08190 or HLX48_RS08755 or HLX48_RS08905

18988. MNXR96365_c6
   H2O + MNXM8 + MNXM371 → 2 MNXM1 + MNXM10 + MNXM217  (cytosol_6)
   Genes: HLX48_RS01130 or HLX48_RS01630 or HLX48_RS01780 or HLX48_RS04010 or HLX48_RS04220 or HLX48_RS04615 or HLX48_RS04805 or HLX48_RS08190 or HLX48_RS08755 or HLX48_RS08905

18989. MNXR94902_c6_r
   MNXM1 + MNXM10 + MNXM244 → MNXM8 + MNXM872  (cytosol_6)
   Genes: HLX48_RS04810

18990. MNXR94902_c6
   MNXM8 + MNXM872 → MNXM1 + MNXM10 + MNXM244  (cytosol_6)
   Genes: HLX48_RS04810

18991. MNXR107157_c6_r
   MNXM1 + MNXM10 + MNXM461 → MNXM8 + MNXM740330  (cytosol_6)
   Genes: HLX48_RS02275

18992. MNXR107157_c6
   MNXM8 + MNXM740330 → MNXM1 + MNXM10 + MNXM461  (cytosol_6)
   Genes: HLX48_RS02275

18993. MNXR107167_c6_r
   MNXM1 + MNXM10 + MNXM734590 → MNXM8 + MNXM1107139  (cytosol_6)
   Genes: HLX48_RS10810

18994. MNXR107167_c6
   MNXM8 + MNXM1107139 → MNXM1 + MNXM10 + MNXM734590  (cytosol_6)
   Genes: HLX48_RS10810

18995. MNXR145204_c6_r
   MNXM1 + MNXM10 + MNXM305 → MNXM8 + MNXM1105919  (cytosol_6)
   Genes: HLX48_RS04315

18996. MNXR158018_c6
   MNXM8 + MNXM1091822 → MNXM1 + MNXM10 + MNXM1091902  (cytosol_6)
   Genes: HLX48_RS00950 or HLX48_RS05685

18997. MNXR159064_c6
   MNXM727276 + MNXM1091902 → MNXM1104266 + MNXM1093138  (cytosol_6)
   Genes: HLX48_RS05680

18998. MNXR190507_c6_r
   MNXM1104266 + MNXM1106160 → MNXM727276 + MNXM1104572  (cytosol_6)
   Genes: HLX48_RS05240 or HLX48_RS05680

18999. MNXR154402_c6
   MNXM3 + MNXM727276 + MNXM1092461 → MNXM11 + MNXM728294 + MNXM1092462  (cytosol_6)
   Genes: HLX48_RS00875

19000. MNXR162563_c6
   H2O + MNXM1092462 → MNXM1 + MNXM727276 + MNXM1092461  (cytosol_6)
   Genes: HLX48_RS12020

19001. MNXR106904_c6_r
   2 MNXM1 + MNXM738702 + MNXM164 → H2O + MNXM5 + MNXM577  (cytosol_6)
   Genes: HLX48_RS04070

19002. MNXR188806_c6_r
   MNXM5 + MNXM4930 → MNXM1 + MNXM738702 + MNXM1093448  (cytosol_6)

19003. MNXR106982_c6_r
   2 MNXM1 + MNXM738702 + MNXM217 → H2O + MNXM5 + MNXM371  (cytosol_6)
   Genes: HLX48_RS04070

19004. MNXR107164_c6_r
   MNXM727657 + MNXM371 → MNXM1106179  (cytosol_6)
   Genes: HLX48_RS04810

19005. MNXR107164_c6
   MNXM1106179 → MNXM727657 + MNXM371  (cytosol_6)
   Genes: HLX48_RS04810

19006. MNXR147845_c6_r
   MNXM727657 + MNXM736420 → MNXM728224  (cytosol_6)
   Genes: HLX48_RS04810

19007. MNXR147845_c6
   MNXM728224 → MNXM727657 + MNXM736420  (cytosol_6)
   Genes: HLX48_RS04810

19008. MNXR104378_c6_r
   MNXM5 + MNXM602 → MNXM1 + MNXM738702 + MNXM611  (cytosol_6)
   Genes: HLX48_RS09195

19009. MNXR146762_c6_r
   MNXM1 + MNXM738702 + MNXM169454 → MNXM5 + MNXM737068  (cytosol_6)
   Genes: HLX48_RS02275

19010. MNXR188864_c6_r
   MNXM5 + MNXM727276 + MNXM172 → MNXM1 + MNXM738702 + MNXM1104774  (cytosol_6)
   Genes: HLX48_RS01130

19011. MNXR188878_c6_r
   MNXM40333 + MNXM9 + MNXM1104774 → MNXM3 + MNXM727276 + MNXM25  (cytosol_6)
   Genes: HLX48_RS09045 and HLX48_RS09050

19012. MNXR107052_c6_r
   MNXM25 + MNXM618 → MNXM1 + MNXM1104774 + MNXM291  (cytosol_6)
   Genes: HLX48_RS02630

19013. MNXR188435_c6_r
   MNXM1104774 → MNXM738783  (cytosol_6)

19014. MNXR101657_c6
   MNXM738783 → MNXM1107904  (cytosol_6)

19015. MNXR188880_c6_r
   MNXM1104774 + MNXM26 → MNXM25 + MNXM1104266  (cytosol_6)
   Genes: HLX48_RS08815

19016. MNXR157846_c6_r
   MNXM1104266 + MNXM1093064 → MNXM727276 + MNXM1092868  (cytosol_6)
   Genes: HLX48_RS12455 or HLX48_RS12635

19017. MNXR154403_c6
   MNXM3 + MNXM727276 + MNXM1092459 → MNXM11 + MNXM728294 + MNXM1092460  (cytosol_6)
   Genes: HLX48_RS00875

19018. MNXR162564_c6
   H2O + MNXM1092460 → MNXM1 + MNXM727276 + MNXM1092459  (cytosol_6)
   Genes: HLX48_RS12020

19019. MNXR107158_c6_r
   MNXM1 + MNXM738702 + MNXM461 → MNXM5 + MNXM740330  (cytosol_6)
   Genes: HLX48_RS02275

19020. MNXR94943_c6_r
   MNXM5 + MNXM5389 → MNXM1 + MNXM738702 + MNXM6837  (cytosol_6)
   Genes: HLX48_RS00380

19021. MNXR192036_c6_r
   MNXM1 + MNXM738702 + MNXM1137670 → MNXM5 + MNXM736685  (cytosol_6)
   Genes: HLX48_RS02275

19022. MNXR94945_c6_r
   MNXM5 + MNXM5390 → MNXM1 + MNXM738702 + MNXM6838  (cytosol_6)
   Genes: HLX48_RS00380

19023. MNXR151768_c6_r
   MNXM1 + MNXM738702 + MNXM727819 → MNXM5 + MNXM737068  (cytosol_6)
   Genes: HLX48_RS08560

19024. MNXR94947_c6_r
   MNXM5 + MNXM6556 → MNXM1 + MNXM738702 + MNXM6839  (cytosol_6)
   Genes: HLX48_RS00380

19025. MNXR146215_c6_r
   2 MNXM1 + MNXM10 + MNXM1107683 → H2O + MNXM8 + MNXM1105990  (cytosol_6)
   Genes: HLX48_RS01130 or HLX48_RS01630 or HLX48_RS01780 or HLX48_RS04010 or HLX48_RS04220 or HLX48_RS04615 or HLX48_RS04805 or HLX48_RS08190 or HLX48_RS08755 or HLX48_RS08905

19026. MNXR146215_c6
   H2O + MNXM8 + MNXM1105990 → 2 MNXM1 + MNXM10 + MNXM1107683  (cytosol_6)
   Genes: HLX48_RS01130 or HLX48_RS01630 or HLX48_RS01780 or HLX48_RS04010 or HLX48_RS04220 or HLX48_RS04615 or HLX48_RS04805 or HLX48_RS08190 or HLX48_RS08755 or HLX48_RS08905

19027. MNXR189842_c6_r
   MNXM1 + MNXM10 + MNXM1105990 → MNXM8 + MNXM1102094  (cytosol_6)
   Genes: HLX48_RS03805 or HLX48_RS11005

19028. MNXR189842_c6
   MNXM8 + MNXM1102094 → MNXM1 + MNXM10 + MNXM1105990  (cytosol_6)
   Genes: HLX48_RS03805 or HLX48_RS11005

19029. MNXR97399_c6_r
   MNXM1 + MNXM10 + MNXM617 → MNXM8 + MNXM281  (cytosol_6)
   Genes: HLX48_RS10110

19030. MNXR158019_c6
   MNXM8 + MNXM1091801 → MNXM1 + MNXM10 + MNXM1091890  (cytosol_6)
   Genes: HLX48_RS00950 or HLX48_RS05685

19031. MNXR159066_c6
   MNXM727276 + MNXM1091890 → MNXM1104266 + MNXM1094273  (cytosol_6)
   Genes: HLX48_RS05680

19032. MNXR145929_c6_r
   MNXM1104266 + MNXM1277 → MNXM727276 + MNXM730606  (cytosol_6)

19033. MNXR154404_c6
   MNXM3 + MNXM727276 + MNXM1092433 → MNXM11 + MNXM728294 + MNXM1092434  (cytosol_6)
   Genes: HLX48_RS00875

19034. MNXR162565_c6
   H2O + MNXM1092434 → MNXM1 + MNXM727276 + MNXM1092433  (cytosol_6)
   Genes: HLX48_RS12020

19035. MNXR107413_c6_r
   MNXM1 + MNXM10 + MNXM732880 → MNXM8 + MNXM1118  (cytosol_6)
   Genes: HLX48_RS10810

19036. MNXR107413_c6
   MNXM8 + MNXM1118 → MNXM1 + MNXM10 + MNXM732880  (cytosol_6)
   Genes: HLX48_RS10810

19037. MNXR146787_c6_r
   MNXM1 + MNXM10 + MNXM741173 + MNXM741240 → H2O + MNXM8 + MNXM735171  (cytosol_6)
   Genes: HLX48_RS12070

19038. MNXR146787_c6
   H2O + MNXM8 + MNXM735171 → MNXM1 + MNXM10 + MNXM741173 + MNXM741240  (cytosol_6)
   Genes: HLX48_RS12070

19039. MNXR145252_c6_r
   MNXM1 + MNXM10 + MNXM734122 → MNXM8 + MNXM733896  (cytosol_6)
   Genes: HLX48_RS11005

19040. MNXR145252_c6
   MNXM8 + MNXM733896 → MNXM1 + MNXM10 + MNXM734122  (cytosol_6)
   Genes: HLX48_RS11005

19041. MNXR147647_c6_r
   MNXM1 + MNXM10 + MNXM1637 → MNXM8 + MNXM1105737  (cytosol_6)
   Genes: HLX48_RS12630

19042. MNXR147647_c6
   MNXM8 + MNXM1105737 → MNXM1 + MNXM10 + MNXM1637  (cytosol_6)
   Genes: HLX48_RS12630

19043. MNXR145528_c6_r
   MNXM1 + MNXM10 + MNXM731183 → MNXM8 + MNXM1045  (cytosol_6)
   Genes: HLX48_RS04100

19044. MNXR145528_c6
   MNXM8 + MNXM1045 → MNXM1 + MNXM10 + MNXM731183  (cytosol_6)
   Genes: HLX48_RS04100

19045. MNXR145254_c6_r
   MNXM1 + MNXM10 + MNXM730559 → MNXM8 + MNXM730462  (cytosol_6)
   Genes: HLX48_RS06795

19046. MNXR145254_c6
   MNXM8 + MNXM730462 → MNXM1 + MNXM10 + MNXM730559  (cytosol_6)
   Genes: HLX48_RS06795

19047. MNXR101008_c6_r
   MNXM1 + MNXM10 + MNXM310 → MNXM8 + MNXM909  (cytosol_6)
   Genes: HLX48_RS02275

19048. MNXR158020_c6
   MNXM8 + MNXM1091773 → MNXM1 + MNXM10 + MNXM1091869  (cytosol_6)
   Genes: HLX48_RS00950 or HLX48_RS05685

19049. MNXR159067_c6
   MNXM727276 + MNXM1091869 → MNXM1092828 + MNXM1104266  (cytosol_6)
   Genes: HLX48_RS05680

19050. MNXR153841_c6
   MNXM1092828 → MNXM1104661  (cytosol_6)
   Genes: HLX48_RS05685

19051. MNXR153439_c6_r
   H2O + MNXM1104661 → MNXM1104711  (cytosol_6)
   Genes: HLX48_RS02415 or HLX48_RS04825 or HLX48_RS04835 or HLX48_RS05685

19052. MNXR153439_c6
   MNXM1104711 → H2O + MNXM1104661  (cytosol_6)
   Genes: HLX48_RS02415 or HLX48_RS04825 or HLX48_RS04835 or HLX48_RS05685

19053. MNXR192389_c6_r
   MNXM1104661 + MNXM1105762 → MNXM1 + MNXM1104435 + MNXM1105937  (cytosol_6)
   Genes: HLX48_RS00955 or HLX48_RS02400

19054. MNXR152834_c6
   MNXM735438 + MNXM1104435 → MNXM1104661 + MNXM732620  (cytosol_6)
   Genes: HLX48_RS02625

19055. MNXR190888_c6_r
   MNXM1 + MNXM1104661 → MNXM1103969  (cytosol_6)
   Genes: HLX48_RS05685